Squalene and cholesterol synthesis in Streptococcus pneumoniae GA47597
Subsystem of AGORA2 Streptococcus pneumoniae GA47597, a genome-scale metabolic model of Streptococcus pneumoniae GA47597, version 2.01. It holds 5 reactions and 5 genes.

1. Hydroxymethylglutaryl CoA synthase (HMGCOAS), EC 2.3.3.10
   CoA + H+ + Hydroxymethylglutaryl-CoA <-> Acetoacetyl-CoA + Acetyl-CoA + H2O  (cytosol)
   Genes: CN37_RS11080

2. Mevalonate Kinase (ATP) Cytosol (MEVK1c)
   ATP + (R)-mevalonate -> (R)-5-phosphonatomevalonate(3-) + ADP + H+  (cytosol)
   Genes: CN37_RS04800

3. Phosphomevalonate Kinase, Cytosol (PMEVKc)
   (R)-5-phosphonatomevalonate(3-) + ATP -> (R)-5-Diphosphomevalonate + ADP  (cytosol)
   Genes: CN37_RS04810

4. Diphosphomevalonate Decarboxylase, Cytosol (DPMVDc)
   (R)-5-Diphosphomevalonate + ATP -> ADP + CO2 + Isopentenyl diphosphate + phosphate  (cytosol)
   Genes: CN37_RS04805

5. Isopentenyl-Diphosphate D-Isomerase (IPDDI), EC 5.3.3.2
   Isopentenyl diphosphate <-> Dimethylallyl diphosphate  (cytosol)
   Genes: CN37_RS04815

Genes: CN37_RS04805, CN37_RS11080, CN37_RS04815, CN37_RS04800, CN37_RS04810